Path2Models BMID000000141628: Propanoate metabolism
Organism: Corynebacterium diphtheriae (strain HC01)
10 reactions and 14 genes.
The model assigns no subsystems; reactions are grouped by the KEGG pathway of their KEGG reaction, so a group may be only a fragment of its pathway. Arrows are two-way because the pipeline did not curate directions.

- succinyl-CoA(5-) <-> (R)-methylmalonyl-CoA(5-) in the intracellular. (R)-Methylmalonyl-CoA CoA-carbonylmutase (EC 5.4.99.2), encoded by CDHC01_1201 or CDHC01_1202.
- (R)-methylmalonyl-CoA(5-) <-> (S)-methylmalonyl-CoA(5-) in the intracellular. Methylmalonyl-CoA epimerase (EC 5.1.99.1), encoded by CDHC01_0965.
- H(+) + (S)-methylmalonyl-CoA(5-) + ADP + phosphate <-> ATP + bicarbonate + propionyl-CoA(4-) in the intracellular. Propanoyl-CoA:carbon-dioxide ligase (ADP-forming) (EC 6.4.1.3), encoded by CDHC01_0597 or CDHC01_0599.
- H(+) + malonyl-CoA(5-) + ADP + phosphate <-> acetyl-CoA(4-) + ATP + bicarbonate in the intracellular. Acetyl-CoA:carbon-dioxide ligase (ADP-forming) (EC 6.4.1.2), encoded by CDHC01_0714 or CDHC01_0589.
- CoA + propanoyl phosphate <-> propionyl-CoA(4-) + phosphate in the intracellular. propanoyl-CoA:phosphate propanoyltransferase (EC 2.3.1.8, 2.3.1.n10), encoded by CDHC01_1951.
- formate + propionyl-CoA(4-) <-> CoA + 2-oxobutanoate in the intracellular. propanoyl-CoA:formate C-propanoyltransferase (EC 2.3.1.54), encoded by CDHC01_0321.
- H(+) + NADH(2-) + 2-oxobutanoate <-> 2-hydroxybutyrate + NAD(+) in the intracellular. 2-Hydroxybutyrate:NAD+ oxidoreductase (EC 1.1.1.27), encoded by CDHC01_0367 or CDHC01_2145.
- H(+) + NADH(2-) + propanal <-> propan-1-ol + NAD(+) in the intracellular. Propane-1,3-diol:NAD+ 1-oxidoreductase (EC 1.1.1.1, 1.1.1.202), encoded by MetaCyc_GHQ6_2063_MONOMER.
- H2O + acryloyl-CoA(4-) <-> 3-hydroxypropanoyl-CoA(4-) in the intracellular. 3-Hydroxypropionyl-CoA hydro-lyase (EC 4.2.1.116, 4.2.1.17), encoded by CDHC01_0716.
- ATP + propionate <-> propanoyl phosphate + ADP in the intracellular. ATP:propanoate phosphotransferase (EC 2.7.2.1, 2.7.2.15), encoded by CDHC01_1950.

Genes: CDHC01_1201, CDHC01_1202, CDHC01_0965, CDHC01_0597, CDHC01_0599, CDHC01_0716, CDHC01_0714, CDHC01_0589, CDHC01_1951, CDHC01_0321, CDHC01_1950, CDHC01_0367, CDHC01_2145, MetaCyc_GHQ6_2063_MONOMER